Protein degradation in Homo sapiens
Subsystem of ecModel_batch (SysBioChalmers/EnzymeConstrained_humanModels), a genome-scale metabolic model of Homo sapiens. It holds 52 reactions and 17 genes.

reaction | equation | compartment | EC | gene rule | PMID
HMR_5267 | 86 ATP + 172 H2O + mitoApo-[ACP] -> 86 ADP + 3 alanine + arginine + asparagine + 13 aspartate + cysteine + 9 glutamate + 3 glutamine + 3 glycine + 100 H+ + histidine + 8 isoleucine + 10 leucine + 7 lysine + 5 methionine + 3 phenylalanine + 86 Pi + 5 proline + 3 serine + threonine + 4 tyrosine + 6 valine | mitochondria | - | - | -
(arm) | 405 ATP + 810 H2O + haptoglobin -> pmet_HMR_5274 | lysosome | - | CTSA or CTSG or LGMN or CTSZ or CTSH or CTSC or CTSD or CTSL or CTSV or CTSK or CTSS or CTSB or TPP1 or CTSF or CTSO | -
(No1) | 1.5632e-07 prot_P10619 [extracellular] + pmet_HMR_5274 [lysosome] -> 405 ADP [lysosome] + 30 alanine [lysosome] + 9 arginine [lysosome] + 21 asparagine [lysosome] + 25 aspartate [lysosome] + 12 cysteine [lysosome] + 25 glutamate [lysosome] + 17 glutamine [lysosome] + 31 glycine [lysosome] + 411 H+ [lysosome] + 13 histidine [lysosome] + 18 isoleucine [lysosome] + 31 leucine [lysosome] + 35 lysine [lysosome] + 5 methionine [lysosome] + 8 phenylalanine [lysosome] + 405 Pi [lysosome] + 21 proline [lysosome] + 18 serine [lysosome] + 22 threonine [lysosome] + 8 tryptophan [lysosome] + 21 tyrosine [lysosome] + 36 valine [lysosome] | several | - | CTSA | -
(No2) | pmet_HMR_5274 [lysosome] + 2.7778e-06 prot_P08311 [extracellular] -> 405 ADP [lysosome] + 30 alanine [lysosome] + 9 arginine [lysosome] + 21 asparagine [lysosome] + 25 aspartate [lysosome] + 12 cysteine [lysosome] + 25 glutamate [lysosome] + 17 glutamine [lysosome] + 31 glycine [lysosome] + 411 H+ [lysosome] + 13 histidine [lysosome] + 18 isoleucine [lysosome] + 31 leucine [lysosome] + 35 lysine [lysosome] + 5 methionine [lysosome] + 8 phenylalanine [lysosome] + 405 Pi [lysosome] + 21 proline [lysosome] + 18 serine [lysosome] + 22 threonine [lysosome] + 8 tryptophan [lysosome] + 21 tyrosine [lysosome] + 36 valine [lysosome] | several | - | CTSG | -
(No3) | pmet_HMR_5274 [lysosome] + 6.0386e-06 prot_Q99538 [extracellular] -> 405 ADP [lysosome] + 30 alanine [lysosome] + 9 arginine [lysosome] + 21 asparagine [lysosome] + 25 aspartate [lysosome] + 12 cysteine [lysosome] + 25 glutamate [lysosome] + 17 glutamine [lysosome] + 31 glycine [lysosome] + 411 H+ [lysosome] + 13 histidine [lysosome] + 18 isoleucine [lysosome] + 31 leucine [lysosome] + 35 lysine [lysosome] + 5 methionine [lysosome] + 8 phenylalanine [lysosome] + 405 Pi [lysosome] + 21 proline [lysosome] + 18 serine [lysosome] + 22 threonine [lysosome] + 8 tryptophan [lysosome] + 21 tyrosine [lysosome] + 36 valine [lysosome] | several | - | LGMN | -
(No4) | pmet_HMR_5274 [lysosome] + 4.5687e-05 prot_Q9UBR2 [extracellular] -> 405 ADP [lysosome] + 30 alanine [lysosome] + 9 arginine [lysosome] + 21 asparagine [lysosome] + 25 aspartate [lysosome] + 12 cysteine [lysosome] + 25 glutamate [lysosome] + 17 glutamine [lysosome] + 31 glycine [lysosome] + 411 H+ [lysosome] + 13 histidine [lysosome] + 18 isoleucine [lysosome] + 31 leucine [lysosome] + 35 lysine [lysosome] + 5 methionine [lysosome] + 8 phenylalanine [lysosome] + 405 Pi [lysosome] + 21 proline [lysosome] + 18 serine [lysosome] + 22 threonine [lysosome] + 8 tryptophan [lysosome] + 21 tyrosine [lysosome] + 36 valine [lysosome] | several | - | CTSZ | -
(No5) | pmet_HMR_5274 [lysosome] + 0.00010979 prot_P09668 [extracellular] -> 405 ADP [lysosome] + 30 alanine [lysosome] + 9 arginine [lysosome] + 21 asparagine [lysosome] + 25 aspartate [lysosome] + 12 cysteine [lysosome] + 25 glutamate [lysosome] + 17 glutamine [lysosome] + 31 glycine [lysosome] + 411 H+ [lysosome] + 13 histidine [lysosome] + 18 isoleucine [lysosome] + 31 leucine [lysosome] + 35 lysine [lysosome] + 5 methionine [lysosome] + 8 phenylalanine [lysosome] + 405 Pi [lysosome] + 21 proline [lysosome] + 18 serine [lysosome] + 22 threonine [lysosome] + 8 tryptophan [lysosome] + 21 tyrosine [lysosome] + 36 valine [lysosome] | several | - | CTSH | -
(No6) | pmet_HMR_5274 [lysosome] + 9.4805e-07 prot_P53634 [extracellular] -> 405 ADP [lysosome] + 30 alanine [lysosome] + 9 arginine [lysosome] + 21 asparagine [lysosome] + 25 aspartate [lysosome] + 12 cysteine [lysosome] + 25 glutamate [lysosome] + 17 glutamine [lysosome] + 31 glycine [lysosome] + 411 H+ [lysosome] + 13 histidine [lysosome] + 18 isoleucine [lysosome] + 31 leucine [lysosome] + 35 lysine [lysosome] + 5 methionine [lysosome] + 8 phenylalanine [lysosome] + 405 Pi [lysosome] + 21 proline [lysosome] + 18 serine [lysosome] + 22 threonine [lysosome] + 8 tryptophan [lysosome] + 21 tyrosine [lysosome] + 36 valine [lysosome] | several | - | CTSC | -
(No7) | pmet_HMR_5274 [lysosome] + 8.8464e-06 prot_P07339 [extracellular] -> 405 ADP [lysosome] + 30 alanine [lysosome] + 9 arginine [lysosome] + 21 asparagine [lysosome] + 25 aspartate [lysosome] + 12 cysteine [lysosome] + 25 glutamate [lysosome] + 17 glutamine [lysosome] + 31 glycine [lysosome] + 411 H+ [lysosome] + 13 histidine [lysosome] + 18 isoleucine [lysosome] + 31 leucine [lysosome] + 35 lysine [lysosome] + 5 methionine [lysosome] + 8 phenylalanine [lysosome] + 405 Pi [lysosome] + 21 proline [lysosome] + 18 serine [lysosome] + 22 threonine [lysosome] + 8 tryptophan [lysosome] + 21 tyrosine [lysosome] + 36 valine [lysosome] | several | - | CTSD | -
(No8) | pmet_HMR_5274 [lysosome] + 5.5556e-06 prot_P07711 [extracellular] -> 405 ADP [lysosome] + 30 alanine [lysosome] + 9 arginine [lysosome] + 21 asparagine [lysosome] + 25 aspartate [lysosome] + 12 cysteine [lysosome] + 25 glutamate [lysosome] + 17 glutamine [lysosome] + 31 glycine [lysosome] + 411 H+ [lysosome] + 13 histidine [lysosome] + 18 isoleucine [lysosome] + 31 leucine [lysosome] + 35 lysine [lysosome] + 5 methionine [lysosome] + 8 phenylalanine [lysosome] + 405 Pi [lysosome] + 21 proline [lysosome] + 18 serine [lysosome] + 22 threonine [lysosome] + 8 tryptophan [lysosome] + 21 tyrosine [lysosome] + 36 valine [lysosome] | several | - | CTSL | -
(No9) | pmet_HMR_5274 [lysosome] + 1.7806e-06 prot_O60911 [extracellular] -> 405 ADP [lysosome] + 30 alanine [lysosome] + 9 arginine [lysosome] + 21 asparagine [lysosome] + 25 aspartate [lysosome] + 12 cysteine [lysosome] + 25 glutamate [lysosome] + 17 glutamine [lysosome] + 31 glycine [lysosome] + 411 H+ [lysosome] + 13 histidine [lysosome] + 18 isoleucine [lysosome] + 31 leucine [lysosome] + 35 lysine [lysosome] + 5 methionine [lysosome] + 8 phenylalanine [lysosome] + 405 Pi [lysosome] + 21 proline [lysosome] + 18 serine [lysosome] + 22 threonine [lysosome] + 8 tryptophan [lysosome] + 21 tyrosine [lysosome] + 36 valine [lysosome] | several | - | CTSV | -
(No10) | pmet_HMR_5274 [lysosome] + 3.0525e-06 prot_P43235 [extracellular] -> 405 ADP [lysosome] + 30 alanine [lysosome] + 9 arginine [lysosome] + 21 asparagine [lysosome] + 25 aspartate [lysosome] + 12 cysteine [lysosome] + 25 glutamate [lysosome] + 17 glutamine [lysosome] + 31 glycine [lysosome] + 411 H+ [lysosome] + 13 histidine [lysosome] + 18 isoleucine [lysosome] + 31 leucine [lysosome] + 35 lysine [lysosome] + 5 methionine [lysosome] + 8 phenylalanine [lysosome] + 405 Pi [lysosome] + 21 proline [lysosome] + 18 serine [lysosome] + 22 threonine [lysosome] + 8 tryptophan [lysosome] + 21 tyrosine [lysosome] + 36 valine [lysosome] | several | - | CTSK | -
(No11) | pmet_HMR_5274 [lysosome] + 6.3131e-06 prot_P25774 [extracellular] -> 405 ADP [lysosome] + 30 alanine [lysosome] + 9 arginine [lysosome] + 21 asparagine [lysosome] + 25 aspartate [lysosome] + 12 cysteine [lysosome] + 25 glutamate [lysosome] + 17 glutamine [lysosome] + 31 glycine [lysosome] + 411 H+ [lysosome] + 13 histidine [lysosome] + 18 isoleucine [lysosome] + 31 leucine [lysosome] + 35 lysine [lysosome] + 5 methionine [lysosome] + 8 phenylalanine [lysosome] + 405 Pi [lysosome] + 21 proline [lysosome] + 18 serine [lysosome] + 22 threonine [lysosome] + 8 tryptophan [lysosome] + 21 tyrosine [lysosome] + 36 valine [lysosome] | several | - | CTSS | -
(No12) | pmet_HMR_5274 [lysosome] + 7.6313e-07 prot_P07858 [extracellular] -> 405 ADP [lysosome] + 30 alanine [lysosome] + 9 arginine [lysosome] + 21 asparagine [lysosome] + 25 aspartate [lysosome] + 12 cysteine [lysosome] + 25 glutamate [lysosome] + 17 glutamine [lysosome] + 31 glycine [lysosome] + 411 H+ [lysosome] + 13 histidine [lysosome] + 18 isoleucine [lysosome] + 31 leucine [lysosome] + 35 lysine [lysosome] + 5 methionine [lysosome] + 8 phenylalanine [lysosome] + 405 Pi [lysosome] + 21 proline [lysosome] + 18 serine [lysosome] + 22 threonine [lysosome] + 8 tryptophan [lysosome] + 21 tyrosine [lysosome] + 36 valine [lysosome] | several | - | CTSB | -
(No13) | pmet_HMR_5274 [lysosome] + 6.6677e-06 prot_O14773 [extracellular] -> 405 ADP [lysosome] + 30 alanine [lysosome] + 9 arginine [lysosome] + 21 asparagine [lysosome] + 25 aspartate [lysosome] + 12 cysteine [lysosome] + 25 glutamate [lysosome] + 17 glutamine [lysosome] + 31 glycine [lysosome] + 411 H+ [lysosome] + 13 histidine [lysosome] + 18 isoleucine [lysosome] + 31 leucine [lysosome] + 35 lysine [lysosome] + 5 methionine [lysosome] + 8 phenylalanine [lysosome] + 405 Pi [lysosome] + 21 proline [lysosome] + 18 serine [lysosome] + 22 threonine [lysosome] + 8 tryptophan [lysosome] + 21 tyrosine [lysosome] + 36 valine [lysosome] | several | - | TPP1 | -
(No14) | pmet_HMR_5274 [lysosome] + 9.5785e-05 prot_Q9UBX1 [extracellular] -> 405 ADP [lysosome] + 30 alanine [lysosome] + 9 arginine [lysosome] + 21 asparagine [lysosome] + 25 aspartate [lysosome] + 12 cysteine [lysosome] + 25 glutamate [lysosome] + 17 glutamine [lysosome] + 31 glycine [lysosome] + 411 H+ [lysosome] + 13 histidine [lysosome] + 18 isoleucine [lysosome] + 31 leucine [lysosome] + 35 lysine [lysosome] + 5 methionine [lysosome] + 8 phenylalanine [lysosome] + 405 Pi [lysosome] + 21 proline [lysosome] + 18 serine [lysosome] + 22 threonine [lysosome] + 8 tryptophan [lysosome] + 21 tyrosine [lysosome] + 36 valine [lysosome] | several | - | CTSF | -
(No15) | pmet_HMR_5274 [lysosome] + 7.6313e-07 prot_P43234 [extracellular] -> 405 ADP [lysosome] + 30 alanine [lysosome] + 9 arginine [lysosome] + 21 asparagine [lysosome] + 25 aspartate [lysosome] + 12 cysteine [lysosome] + 25 glutamate [lysosome] + 17 glutamine [lysosome] + 31 glycine [lysosome] + 411 H+ [lysosome] + 13 histidine [lysosome] + 18 isoleucine [lysosome] + 31 leucine [lysosome] + 35 lysine [lysosome] + 5 methionine [lysosome] + 8 phenylalanine [lysosome] + 405 Pi [lysosome] + 21 proline [lysosome] + 18 serine [lysosome] + 22 threonine [lysosome] + 8 tryptophan [lysosome] + 21 tyrosine [lysosome] + 36 valine [lysosome] | several | - | CTSO | -
(arm) | apoE + 316 ATP + 632 H2O -> pmet_HMR_5282 | lysosome | - | CTSA or CTSG or LGMN or CTSZ or CTSH or CTSC or CTSD or CTSL or CTSV or CTSK or CTSS or CTSB or TPP1 or CTSF or CTSO | -
(No1) | 1.5632e-07 prot_P10619 [extracellular] + pmet_HMR_5282 [lysosome] -> 316 ADP [lysosome] + 39 alanine [lysosome] + 34 arginine [lysosome] + asparagine [lysosome] + 11 aspartate [lysosome] + 2 cysteine [lysosome] + 40 glutamate [lysosome] + 32 glutamine [lysosome] + 18 glycine [lysosome] + 320 H+ [lysosome] + 2 histidine [lysosome] + 2 isoleucine [lysosome] + 41 leucine [lysosome] + 13 lysine [lysosome] + 8 methionine [lysosome] + 4 phenylalanine [lysosome] + 316 Pi [lysosome] + 8 proline [lysosome] + 14 serine [lysosome] + 12 threonine [lysosome] + 8 tryptophan [lysosome] + 4 tyrosine [lysosome] + 24 valine [lysosome] | several | - | CTSA | -
(No2) | 2.7778e-06 prot_P08311 [extracellular] + pmet_HMR_5282 [lysosome] -> 316 ADP [lysosome] + 39 alanine [lysosome] + 34 arginine [lysosome] + asparagine [lysosome] + 11 aspartate [lysosome] + 2 cysteine [lysosome] + 40 glutamate [lysosome] + 32 glutamine [lysosome] + 18 glycine [lysosome] + 320 H+ [lysosome] + 2 histidine [lysosome] + 2 isoleucine [lysosome] + 41 leucine [lysosome] + 13 lysine [lysosome] + 8 methionine [lysosome] + 4 phenylalanine [lysosome] + 316 Pi [lysosome] + 8 proline [lysosome] + 14 serine [lysosome] + 12 threonine [lysosome] + 8 tryptophan [lysosome] + 4 tyrosine [lysosome] + 24 valine [lysosome] | several | - | CTSG | -
(No3) | 6.0386e-06 prot_Q99538 [extracellular] + pmet_HMR_5282 [lysosome] -> 316 ADP [lysosome] + 39 alanine [lysosome] + 34 arginine [lysosome] + asparagine [lysosome] + 11 aspartate [lysosome] + 2 cysteine [lysosome] + 40 glutamate [lysosome] + 32 glutamine [lysosome] + 18 glycine [lysosome] + 320 H+ [lysosome] + 2 histidine [lysosome] + 2 isoleucine [lysosome] + 41 leucine [lysosome] + 13 lysine [lysosome] + 8 methionine [lysosome] + 4 phenylalanine [lysosome] + 316 Pi [lysosome] + 8 proline [lysosome] + 14 serine [lysosome] + 12 threonine [lysosome] + 8 tryptophan [lysosome] + 4 tyrosine [lysosome] + 24 valine [lysosome] | several | - | LGMN | -
(No4) | 4.5687e-05 prot_Q9UBR2 [extracellular] + pmet_HMR_5282 [lysosome] -> 316 ADP [lysosome] + 39 alanine [lysosome] + 34 arginine [lysosome] + asparagine [lysosome] + 11 aspartate [lysosome] + 2 cysteine [lysosome] + 40 glutamate [lysosome] + 32 glutamine [lysosome] + 18 glycine [lysosome] + 320 H+ [lysosome] + 2 histidine [lysosome] + 2 isoleucine [lysosome] + 41 leucine [lysosome] + 13 lysine [lysosome] + 8 methionine [lysosome] + 4 phenylalanine [lysosome] + 316 Pi [lysosome] + 8 proline [lysosome] + 14 serine [lysosome] + 12 threonine [lysosome] + 8 tryptophan [lysosome] + 4 tyrosine [lysosome] + 24 valine [lysosome] | several | - | CTSZ | -
(No5) | 0.00010979 prot_P09668 [extracellular] + pmet_HMR_5282 [lysosome] -> 316 ADP [lysosome] + 39 alanine [lysosome] + 34 arginine [lysosome] + asparagine [lysosome] + 11 aspartate [lysosome] + 2 cysteine [lysosome] + 40 glutamate [lysosome] + 32 glutamine [lysosome] + 18 glycine [lysosome] + 320 H+ [lysosome] + 2 histidine [lysosome] + 2 isoleucine [lysosome] + 41 leucine [lysosome] + 13 lysine [lysosome] + 8 methionine [lysosome] + 4 phenylalanine [lysosome] + 316 Pi [lysosome] + 8 proline [lysosome] + 14 serine [lysosome] + 12 threonine [lysosome] + 8 tryptophan [lysosome] + 4 tyrosine [lysosome] + 24 valine [lysosome] | several | - | CTSH | -
(No6) | 9.4805e-07 prot_P53634 [extracellular] + pmet_HMR_5282 [lysosome] -> 316 ADP [lysosome] + 39 alanine [lysosome] + 34 arginine [lysosome] + asparagine [lysosome] + 11 aspartate [lysosome] + 2 cysteine [lysosome] + 40 glutamate [lysosome] + 32 glutamine [lysosome] + 18 glycine [lysosome] + 320 H+ [lysosome] + 2 histidine [lysosome] + 2 isoleucine [lysosome] + 41 leucine [lysosome] + 13 lysine [lysosome] + 8 methionine [lysosome] + 4 phenylalanine [lysosome] + 316 Pi [lysosome] + 8 proline [lysosome] + 14 serine [lysosome] + 12 threonine [lysosome] + 8 tryptophan [lysosome] + 4 tyrosine [lysosome] + 24 valine [lysosome] | several | - | CTSC | -
(No7) | 8.8464e-06 prot_P07339 [extracellular] + pmet_HMR_5282 [lysosome] -> 316 ADP [lysosome] + 39 alanine [lysosome] + 34 arginine [lysosome] + asparagine [lysosome] + 11 aspartate [lysosome] + 2 cysteine [lysosome] + 40 glutamate [lysosome] + 32 glutamine [lysosome] + 18 glycine [lysosome] + 320 H+ [lysosome] + 2 histidine [lysosome] + 2 isoleucine [lysosome] + 41 leucine [lysosome] + 13 lysine [lysosome] + 8 methionine [lysosome] + 4 phenylalanine [lysosome] + 316 Pi [lysosome] + 8 proline [lysosome] + 14 serine [lysosome] + 12 threonine [lysosome] + 8 tryptophan [lysosome] + 4 tyrosine [lysosome] + 24 valine [lysosome] | several | - | CTSD | -
(No8) | 5.5556e-06 prot_P07711 [extracellular] + pmet_HMR_5282 [lysosome] -> 316 ADP [lysosome] + 39 alanine [lysosome] + 34 arginine [lysosome] + asparagine [lysosome] + 11 aspartate [lysosome] + 2 cysteine [lysosome] + 40 glutamate [lysosome] + 32 glutamine [lysosome] + 18 glycine [lysosome] + 320 H+ [lysosome] + 2 histidine [lysosome] + 2 isoleucine [lysosome] + 41 leucine [lysosome] + 13 lysine [lysosome] + 8 methionine [lysosome] + 4 phenylalanine [lysosome] + 316 Pi [lysosome] + 8 proline [lysosome] + 14 serine [lysosome] + 12 threonine [lysosome] + 8 tryptophan [lysosome] + 4 tyrosine [lysosome] + 24 valine [lysosome] | several | - | CTSL | -
(No9) | 1.7806e-06 prot_O60911 [extracellular] + pmet_HMR_5282 [lysosome] -> 316 ADP [lysosome] + 39 alanine [lysosome] + 34 arginine [lysosome] + asparagine [lysosome] + 11 aspartate [lysosome] + 2 cysteine [lysosome] + 40 glutamate [lysosome] + 32 glutamine [lysosome] + 18 glycine [lysosome] + 320 H+ [lysosome] + 2 histidine [lysosome] + 2 isoleucine [lysosome] + 41 leucine [lysosome] + 13 lysine [lysosome] + 8 methionine [lysosome] + 4 phenylalanine [lysosome] + 316 Pi [lysosome] + 8 proline [lysosome] + 14 serine [lysosome] + 12 threonine [lysosome] + 8 tryptophan [lysosome] + 4 tyrosine [lysosome] + 24 valine [lysosome] | several | - | CTSV | -
(No10) | 3.0525e-06 prot_P43235 [extracellular] + pmet_HMR_5282 [lysosome] -> 316 ADP [lysosome] + 39 alanine [lysosome] + 34 arginine [lysosome] + asparagine [lysosome] + 11 aspartate [lysosome] + 2 cysteine [lysosome] + 40 glutamate [lysosome] + 32 glutamine [lysosome] + 18 glycine [lysosome] + 320 H+ [lysosome] + 2 histidine [lysosome] + 2 isoleucine [lysosome] + 41 leucine [lysosome] + 13 lysine [lysosome] + 8 methionine [lysosome] + 4 phenylalanine [lysosome] + 316 Pi [lysosome] + 8 proline [lysosome] + 14 serine [lysosome] + 12 threonine [lysosome] + 8 tryptophan [lysosome] + 4 tyrosine [lysosome] + 24 valine [lysosome] | several | - | CTSK | -
(No11) | 6.3131e-06 prot_P25774 [extracellular] + pmet_HMR_5282 [lysosome] -> 316 ADP [lysosome] + 39 alanine [lysosome] + 34 arginine [lysosome] + asparagine [lysosome] + 11 aspartate [lysosome] + 2 cysteine [lysosome] + 40 glutamate [lysosome] + 32 glutamine [lysosome] + 18 glycine [lysosome] + 320 H+ [lysosome] + 2 histidine [lysosome] + 2 isoleucine [lysosome] + 41 leucine [lysosome] + 13 lysine [lysosome] + 8 methionine [lysosome] + 4 phenylalanine [lysosome] + 316 Pi [lysosome] + 8 proline [lysosome] + 14 serine [lysosome] + 12 threonine [lysosome] + 8 tryptophan [lysosome] + 4 tyrosine [lysosome] + 24 valine [lysosome] | several | - | CTSS | -
(No12) | 7.6313e-07 prot_P07858 [extracellular] + pmet_HMR_5282 [lysosome] -> 316 ADP [lysosome] + 39 alanine [lysosome] + 34 arginine [lysosome] + asparagine [lysosome] + 11 aspartate [lysosome] + 2 cysteine [lysosome] + 40 glutamate [lysosome] + 32 glutamine [lysosome] + 18 glycine [lysosome] + 320 H+ [lysosome] + 2 histidine [lysosome] + 2 isoleucine [lysosome] + 41 leucine [lysosome] + 13 lysine [lysosome] + 8 methionine [lysosome] + 4 phenylalanine [lysosome] + 316 Pi [lysosome] + 8 proline [lysosome] + 14 serine [lysosome] + 12 threonine [lysosome] + 8 tryptophan [lysosome] + 4 tyrosine [lysosome] + 24 valine [lysosome] | several | - | CTSB | -
(No13) | 6.6677e-06 prot_O14773 [extracellular] + pmet_HMR_5282 [lysosome] -> 316 ADP [lysosome] + 39 alanine [lysosome] + 34 arginine [lysosome] + asparagine [lysosome] + 11 aspartate [lysosome] + 2 cysteine [lysosome] + 40 glutamate [lysosome] + 32 glutamine [lysosome] + 18 glycine [lysosome] + 320 H+ [lysosome] + 2 histidine [lysosome] + 2 isoleucine [lysosome] + 41 leucine [lysosome] + 13 lysine [lysosome] + 8 methionine [lysosome] + 4 phenylalanine [lysosome] + 316 Pi [lysosome] + 8 proline [lysosome] + 14 serine [lysosome] + 12 threonine [lysosome] + 8 tryptophan [lysosome] + 4 tyrosine [lysosome] + 24 valine [lysosome] | several | - | TPP1 | -
(No14) | 9.5785e-05 prot_Q9UBX1 [extracellular] + pmet_HMR_5282 [lysosome] -> 316 ADP [lysosome] + 39 alanine [lysosome] + 34 arginine [lysosome] + asparagine [lysosome] + 11 aspartate [lysosome] + 2 cysteine [lysosome] + 40 glutamate [lysosome] + 32 glutamine [lysosome] + 18 glycine [lysosome] + 320 H+ [lysosome] + 2 histidine [lysosome] + 2 isoleucine [lysosome] + 41 leucine [lysosome] + 13 lysine [lysosome] + 8 methionine [lysosome] + 4 phenylalanine [lysosome] + 316 Pi [lysosome] + 8 proline [lysosome] + 14 serine [lysosome] + 12 threonine [lysosome] + 8 tryptophan [lysosome] + 4 tyrosine [lysosome] + 24 valine [lysosome] | several | - | CTSF | -
(No15) | 7.6313e-07 prot_P43234 [extracellular] + pmet_HMR_5282 [lysosome] -> 316 ADP [lysosome] + 39 alanine [lysosome] + 34 arginine [lysosome] + asparagine [lysosome] + 11 aspartate [lysosome] + 2 cysteine [lysosome] + 40 glutamate [lysosome] + 32 glutamine [lysosome] + 18 glycine [lysosome] + 320 H+ [lysosome] + 2 histidine [lysosome] + 2 isoleucine [lysosome] + 41 leucine [lysosome] + 13 lysine [lysosome] + 8 methionine [lysosome] + 4 phenylalanine [lysosome] + 316 Pi [lysosome] + 8 proline [lysosome] + 14 serine [lysosome] + 12 threonine [lysosome] + 8 tryptophan [lysosome] + 4 tyrosine [lysosome] + 24 valine [lysosome] | several | - | CTSO | -
(arm) | apoA1 + 266 ATP + 532 H2O -> pmet_HMR_5284 | lysosome | - | CTSA or CTSG or LGMN or CTSZ or CTSH or CTSC or CTSD or CTSL or CTSV or CTSK or CTSS or CTSB or TPP1 or CTSF or CTSO | -
(No1) | 1.5632e-07 prot_P10619 [extracellular] + pmet_HMR_5284 [lysosome] -> 266 ADP [lysosome] + 23 alanine [lysosome] + 17 arginine [lysosome] + 5 asparagine [lysosome] + 16 aspartate [lysosome] + 30 glutamate [lysosome] + 19 glutamine [lysosome] + 11 glycine [lysosome] + 273 H+ [lysosome] + 6 histidine [lysosome] + 41 leucine [lysosome] + 22 lysine [lysosome] + 4 methionine [lysosome] + 8 phenylalanine [lysosome] + 266 Pi [lysosome] + 10 proline [lysosome] + 16 serine [lysosome] + 12 threonine [lysosome] + 5 tryptophan [lysosome] + 7 tyrosine [lysosome] + 15 valine [lysosome] | several | - | CTSA | -
(No2) | 2.7778e-06 prot_P08311 [extracellular] + pmet_HMR_5284 [lysosome] -> 266 ADP [lysosome] + 23 alanine [lysosome] + 17 arginine [lysosome] + 5 asparagine [lysosome] + 16 aspartate [lysosome] + 30 glutamate [lysosome] + 19 glutamine [lysosome] + 11 glycine [lysosome] + 273 H+ [lysosome] + 6 histidine [lysosome] + 41 leucine [lysosome] + 22 lysine [lysosome] + 4 methionine [lysosome] + 8 phenylalanine [lysosome] + 266 Pi [lysosome] + 10 proline [lysosome] + 16 serine [lysosome] + 12 threonine [lysosome] + 5 tryptophan [lysosome] + 7 tyrosine [lysosome] + 15 valine [lysosome] | several | - | CTSG | -
(No3) | 6.0386e-06 prot_Q99538 [extracellular] + pmet_HMR_5284 [lysosome] -> 266 ADP [lysosome] + 23 alanine [lysosome] + 17 arginine [lysosome] + 5 asparagine [lysosome] + 16 aspartate [lysosome] + 30 glutamate [lysosome] + 19 glutamine [lysosome] + 11 glycine [lysosome] + 273 H+ [lysosome] + 6 histidine [lysosome] + 41 leucine [lysosome] + 22 lysine [lysosome] + 4 methionine [lysosome] + 8 phenylalanine [lysosome] + 266 Pi [lysosome] + 10 proline [lysosome] + 16 serine [lysosome] + 12 threonine [lysosome] + 5 tryptophan [lysosome] + 7 tyrosine [lysosome] + 15 valine [lysosome] | several | - | LGMN | -
(No4) | 4.5687e-05 prot_Q9UBR2 [extracellular] + pmet_HMR_5284 [lysosome] -> 266 ADP [lysosome] + 23 alanine [lysosome] + 17 arginine [lysosome] + 5 asparagine [lysosome] + 16 aspartate [lysosome] + 30 glutamate [lysosome] + 19 glutamine [lysosome] + 11 glycine [lysosome] + 273 H+ [lysosome] + 6 histidine [lysosome] + 41 leucine [lysosome] + 22 lysine [lysosome] + 4 methionine [lysosome] + 8 phenylalanine [lysosome] + 266 Pi [lysosome] + 10 proline [lysosome] + 16 serine [lysosome] + 12 threonine [lysosome] + 5 tryptophan [lysosome] + 7 tyrosine [lysosome] + 15 valine [lysosome] | several | - | CTSZ | -
(No5) | 0.00010979 prot_P09668 [extracellular] + pmet_HMR_5284 [lysosome] -> 266 ADP [lysosome] + 23 alanine [lysosome] + 17 arginine [lysosome] + 5 asparagine [lysosome] + 16 aspartate [lysosome] + 30 glutamate [lysosome] + 19 glutamine [lysosome] + 11 glycine [lysosome] + 273 H+ [lysosome] + 6 histidine [lysosome] + 41 leucine [lysosome] + 22 lysine [lysosome] + 4 methionine [lysosome] + 8 phenylalanine [lysosome] + 266 Pi [lysosome] + 10 proline [lysosome] + 16 serine [lysosome] + 12 threonine [lysosome] + 5 tryptophan [lysosome] + 7 tyrosine [lysosome] + 15 valine [lysosome] | several | - | CTSH | -
(No6) | 9.4805e-07 prot_P53634 [extracellular] + pmet_HMR_5284 [lysosome] -> 266 ADP [lysosome] + 23 alanine [lysosome] + 17 arginine [lysosome] + 5 asparagine [lysosome] + 16 aspartate [lysosome] + 30 glutamate [lysosome] + 19 glutamine [lysosome] + 11 glycine [lysosome] + 273 H+ [lysosome] + 6 histidine [lysosome] + 41 leucine [lysosome] + 22 lysine [lysosome] + 4 methionine [lysosome] + 8 phenylalanine [lysosome] + 266 Pi [lysosome] + 10 proline [lysosome] + 16 serine [lysosome] + 12 threonine [lysosome] + 5 tryptophan [lysosome] + 7 tyrosine [lysosome] + 15 valine [lysosome] | several | - | CTSC | -
(No7) | 8.8464e-06 prot_P07339 [extracellular] + pmet_HMR_5284 [lysosome] -> 266 ADP [lysosome] + 23 alanine [lysosome] + 17 arginine [lysosome] + 5 asparagine [lysosome] + 16 aspartate [lysosome] + 30 glutamate [lysosome] + 19 glutamine [lysosome] + 11 glycine [lysosome] + 273 H+ [lysosome] + 6 histidine [lysosome] + 41 leucine [lysosome] + 22 lysine [lysosome] + 4 methionine [lysosome] + 8 phenylalanine [lysosome] + 266 Pi [lysosome] + 10 proline [lysosome] + 16 serine [lysosome] + 12 threonine [lysosome] + 5 tryptophan [lysosome] + 7 tyrosine [lysosome] + 15 valine [lysosome] | several | - | CTSD | -
(No8) | 5.5556e-06 prot_P07711 [extracellular] + pmet_HMR_5284 [lysosome] -> 266 ADP [lysosome] + 23 alanine [lysosome] + 17 arginine [lysosome] + 5 asparagine [lysosome] + 16 aspartate [lysosome] + 30 glutamate [lysosome] + 19 glutamine [lysosome] + 11 glycine [lysosome] + 273 H+ [lysosome] + 6 histidine [lysosome] + 41 leucine [lysosome] + 22 lysine [lysosome] + 4 methionine [lysosome] + 8 phenylalanine [lysosome] + 266 Pi [lysosome] + 10 proline [lysosome] + 16 serine [lysosome] + 12 threonine [lysosome] + 5 tryptophan [lysosome] + 7 tyrosine [lysosome] + 15 valine [lysosome] | several | - | CTSL | -
(No9) | 1.7806e-06 prot_O60911 [extracellular] + pmet_HMR_5284 [lysosome] -> 266 ADP [lysosome] + 23 alanine [lysosome] + 17 arginine [lysosome] + 5 asparagine [lysosome] + 16 aspartate [lysosome] + 30 glutamate [lysosome] + 19 glutamine [lysosome] + 11 glycine [lysosome] + 273 H+ [lysosome] + 6 histidine [lysosome] + 41 leucine [lysosome] + 22 lysine [lysosome] + 4 methionine [lysosome] + 8 phenylalanine [lysosome] + 266 Pi [lysosome] + 10 proline [lysosome] + 16 serine [lysosome] + 12 threonine [lysosome] + 5 tryptophan [lysosome] + 7 tyrosine [lysosome] + 15 valine [lysosome] | several | - | CTSV | -
(No10) | 3.0525e-06 prot_P43235 [extracellular] + pmet_HMR_5284 [lysosome] -> 266 ADP [lysosome] + 23 alanine [lysosome] + 17 arginine [lysosome] + 5 asparagine [lysosome] + 16 aspartate [lysosome] + 30 glutamate [lysosome] + 19 glutamine [lysosome] + 11 glycine [lysosome] + 273 H+ [lysosome] + 6 histidine [lysosome] + 41 leucine [lysosome] + 22 lysine [lysosome] + 4 methionine [lysosome] + 8 phenylalanine [lysosome] + 266 Pi [lysosome] + 10 proline [lysosome] + 16 serine [lysosome] + 12 threonine [lysosome] + 5 tryptophan [lysosome] + 7 tyrosine [lysosome] + 15 valine [lysosome] | several | - | CTSK | -
(No11) | 6.3131e-06 prot_P25774 [extracellular] + pmet_HMR_5284 [lysosome] -> 266 ADP [lysosome] + 23 alanine [lysosome] + 17 arginine [lysosome] + 5 asparagine [lysosome] + 16 aspartate [lysosome] + 30 glutamate [lysosome] + 19 glutamine [lysosome] + 11 glycine [lysosome] + 273 H+ [lysosome] + 6 histidine [lysosome] + 41 leucine [lysosome] + 22 lysine [lysosome] + 4 methionine [lysosome] + 8 phenylalanine [lysosome] + 266 Pi [lysosome] + 10 proline [lysosome] + 16 serine [lysosome] + 12 threonine [lysosome] + 5 tryptophan [lysosome] + 7 tyrosine [lysosome] + 15 valine [lysosome] | several | - | CTSS | -
(No12) | 7.6313e-07 prot_P07858 [extracellular] + pmet_HMR_5284 [lysosome] -> 266 ADP [lysosome] + 23 alanine [lysosome] + 17 arginine [lysosome] + 5 asparagine [lysosome] + 16 aspartate [lysosome] + 30 glutamate [lysosome] + 19 glutamine [lysosome] + 11 glycine [lysosome] + 273 H+ [lysosome] + 6 histidine [lysosome] + 41 leucine [lysosome] + 22 lysine [lysosome] + 4 methionine [lysosome] + 8 phenylalanine [lysosome] + 266 Pi [lysosome] + 10 proline [lysosome] + 16 serine [lysosome] + 12 threonine [lysosome] + 5 tryptophan [lysosome] + 7 tyrosine [lysosome] + 15 valine [lysosome] | several | - | CTSB | -
(No13) | 6.6677e-06 prot_O14773 [extracellular] + pmet_HMR_5284 [lysosome] -> 266 ADP [lysosome] + 23 alanine [lysosome] + 17 arginine [lysosome] + 5 asparagine [lysosome] + 16 aspartate [lysosome] + 30 glutamate [lysosome] + 19 glutamine [lysosome] + 11 glycine [lysosome] + 273 H+ [lysosome] + 6 histidine [lysosome] + 41 leucine [lysosome] + 22 lysine [lysosome] + 4 methionine [lysosome] + 8 phenylalanine [lysosome] + 266 Pi [lysosome] + 10 proline [lysosome] + 16 serine [lysosome] + 12 threonine [lysosome] + 5 tryptophan [lysosome] + 7 tyrosine [lysosome] + 15 valine [lysosome] | several | - | TPP1 | -
(No14) | 9.5785e-05 prot_Q9UBX1 [extracellular] + pmet_HMR_5284 [lysosome] -> 266 ADP [lysosome] + 23 alanine [lysosome] + 17 arginine [lysosome] + 5 asparagine [lysosome] + 16 aspartate [lysosome] + 30 glutamate [lysosome] + 19 glutamine [lysosome] + 11 glycine [lysosome] + 273 H+ [lysosome] + 6 histidine [lysosome] + 41 leucine [lysosome] + 22 lysine [lysosome] + 4 methionine [lysosome] + 8 phenylalanine [lysosome] + 266 Pi [lysosome] + 10 proline [lysosome] + 16 serine [lysosome] + 12 threonine [lysosome] + 5 tryptophan [lysosome] + 7 tyrosine [lysosome] + 15 valine [lysosome] | several | - | CTSF | -
(No15) | 7.6313e-07 prot_P43234 [extracellular] + pmet_HMR_5284 [lysosome] -> 266 ADP [lysosome] + 23 alanine [lysosome] + 17 arginine [lysosome] + 5 asparagine [lysosome] + 16 aspartate [lysosome] + 30 glutamate [lysosome] + 19 glutamine [lysosome] + 11 glycine [lysosome] + 273 H+ [lysosome] + 6 histidine [lysosome] + 41 leucine [lysosome] + 22 lysine [lysosome] + 4 methionine [lysosome] + 8 phenylalanine [lysosome] + 266 Pi [lysosome] + 10 proline [lysosome] + 16 serine [lysosome] + 12 threonine [lysosome] + 5 tryptophan [lysosome] + 7 tyrosine [lysosome] + 15 valine [lysosome] | several | - | CTSO | -
(arm) | 349 ATP + glycogenin + 698 H2O -> pmet_HMR_5288 | cytosol | - | HACD1 or HACD2 | -
(No1) | pmet_HMR_5288 [cytosol] + 6.6138e-11 prot_B0YJ81 [extracellular] -> 349 ADP [cytosol] + 22 alanine [cytosol] + 12 arginine [cytosol] + 12 asparagine [cytosol] + 26 aspartate [cytosol] + 6 cysteine [cytosol] + 15 glutamate [cytosol] + 14 glutamine [cytosol] + 18 glycine [cytosol] + 360 H+ [cytosol] + 9 histidine [cytosol] + 12 isoleucine [cytosol] + 39 leucine [cytosol] + 18 lysine [cytosol] + 8 methionine [cytosol] + 20 phenylalanine [cytosol] + 349 Pi [cytosol] + 15 proline [cytosol] + 31 serine [cytosol] + 25 threonine [cytosol] + 7 tryptophan [cytosol] + 13 tyrosine [cytosol] + 28 valine [cytosol] | several | - | HACD1 | -
(No2) | pmet_HMR_5288 [cytosol] + 6.6138e-11 prot_Q6Y1H2 [extracellular] -> 349 ADP [cytosol] + 22 alanine [cytosol] + 12 arginine [cytosol] + 12 asparagine [cytosol] + 26 aspartate [cytosol] + 6 cysteine [cytosol] + 15 glutamate [cytosol] + 14 glutamine [cytosol] + 18 glycine [cytosol] + 360 H+ [cytosol] + 9 histidine [cytosol] + 12 isoleucine [cytosol] + 39 leucine [cytosol] + 18 lysine [cytosol] + 8 methionine [cytosol] + 20 phenylalanine [cytosol] + 349 Pi [cytosol] + 15 proline [cytosol] + 31 serine [cytosol] + 25 threonine [cytosol] + 7 tryptophan [cytosol] + 13 tyrosine [cytosol] + 28 valine [cytosol] | several | - | HACD2 | -

Genes: CTSA, CTSG, LGMN, CTSZ, CTSH, CTSC, CTSD, CTSL, CTSV, CTSK, CTSS, CTSB, TPP1, CTSF, CTSO, HACD1, HACD2